A KEGG organism pathway
Organism: Salmonella enterica subsp. enterica serovar Typhimurium DT2 (Prokaryotes > Bacteria > Enterobacteria > Salmonella)
Projected from a reference pathway through KEGG orthologs, so not all of it need apply to this organism.

Reaction sequence 1
Step 1: L-Aspartate => Iminoaspartate. L-Aspartate + Oxygen <=> Iminoaspartate + Hydrogen peroxide (R00481, EC 1.4.3.16). Catalysed by L-aspartate oxidase: nadB (STMDT2_25931).
Step 2: Iminoaspartate => Quinolinate. Quinolinate + 2 H2O + Orthophosphate <=> Iminoaspartate + Glycerone phosphate (R04292, EC 2.5.1.72). Catalysed by quinolinate synthase: nadA (STMDT2_07341).
Step 3: Quinolinate => Nicotinate D-ribonucleotide. Nicotinate D-ribonucleotide + Diphosphate + CO2 <=> Quinolinate + 5-Phospho-alpha-D-ribose 1-diphosphate (R03348, EC 2.4.2.19). Catalysed by nicotinate-nucleotide pyrophosphorylase (carboxylating): nadC (STMDT2_01471).
Step 4: Nicotinate D-ribonucleotide <=> Deamino-NAD+. ATP + Nicotinate D-ribonucleotide <=> Diphosphate + Deamino-NAD+ (R03005, EC 2.7.7.1, 2.7.7.18). Catalysed by nicotinate-nucleotide adenylyltransferase: STMDT2_06361; HTH-type transcriptional regulator, transcriptional repressor of NAD biosynthesis genes: nadR (STMDT2_44241).
Step 5: Deamino-NAD+ => NAD+. ATP + Deamino-NAD+ + Ammonia <=> AMP + Diphosphate + NAD+ (R00189, EC 6.3.1.5). Catalysed by NAD+ synthase: nadE (STMDT2_12431).

Further reactions
* Succinate semialdehyde => Succinate. Succinate semialdehyde + NAD+ + H2O <=> Succinate + NADH + H+ (R00713, EC 1.2.1.16, 1.2.1.24). Catalysed by succinate-semialdehyde dehydrogenase / glutarate-semialdehyde dehydrogenase: STMDT2_43671, gabD (STMDT2_26961); succinate-semialdehyde dehydrogenase: STMDT2_14511.
* Succinate semialdehyde => Succinate. Succinate semialdehyde + NADP+ + H2O <=> Succinate + NADPH + H+ (R00714, EC 1.2.1.16, 1.2.1.79). Catalysed by succinate-semialdehyde dehydrogenase / glutarate-semialdehyde dehydrogenase: STMDT2_43671, gabD; succinate-semialdehyde dehydrogenase: STMDT2_14511.
* Nicotinate D-ribonucleotide <=> Nicotinate. Nicotinate D-ribonucleotide + Diphosphate + ADP + Orthophosphate <=> Nicotinate + 5-Phospho-alpha-D-ribose 1-diphosphate + ATP + H2O + H+ (R01724, EC 6.3.4.21). Catalysed by nicotinate phosphoribosyltransferase: pncB (STMDT2_09401).
* Nicotinate D-ribonucleotide => Nicotinate D-ribonucleoside. Nicotinate D-ribonucleotide + H2O <=> Nicotinate D-ribonucleoside + Orthophosphate (R03346, EC 3.1.3.5). Catalysed by 5'-nucleotidase: nagD (STMDT2_06651); 5'/3'-nucleotidase: surE (STMDT2_28271); 5'-nucleotidase / UDP-sugar diphosphatase: ushA (STMDT2_04901).
* Nicotinate D-ribonucleoside <=> Nicotinate. Nicotinate D-ribonucleoside + Orthophosphate <=> Nicotinate + alpha-D-Ribose 1-phosphate + H+ (R02295, EC 2.4.2.1). Catalysed by purine-nucleoside phosphorylase: xapA (STMDT2_23851); purine-nucleoside phosphorylase: deoD (STMDT2_44141).
* Deamino-NAD+ => Nicotinate D-ribonucleotide. Deamino-NAD+ + H2O <=> AMP + Nicotinate D-ribonucleotide (R03004, EC 3.6.1.22, 3.6.1.9). Catalysed by NAD+ diphosphatase: yjaD (STMDT2_40191); nucleoside triphosphate diphosphatase: STMDT2_28541.
* Nicotinamide => Nicotinate. Nicotinamide + H2O <=> Nicotinate + Ammonia (R01268, EC 3.5.1.19). Catalysed by nicotinamidase/pyrazinamidase: nam (STMDT2_12261).
* NAD+ => Nicotinamide D-ribonucleotide. NAD+ + H2O <=> AMP + Nicotinamide D-ribonucleotide (R00103, EC 3.6.1.22, 3.6.1.9). Catalysed by NAD+ diphosphatase: yjaD; nucleoside triphosphate diphosphatase: STMDT2_28541.
* Nicotinamide D-ribonucleotide <=> NAD+. ATP + Nicotinamide D-ribonucleotide <=> Diphosphate + NAD+ (R00137, EC 2.7.7.1, 2.7.7.18). Catalysed by nicotinate-nucleotide adenylyltransferase: STMDT2_06361; HTH-type transcriptional regulator, transcriptional repressor of NAD biosynthesis genes: nadR.
* NAD+ => NADP+. ATP + NAD+ <=> ADP + NADP+ (R00104, EC 2.7.1.23). Catalysed by NAD+ kinase: yfjB (STMDT2_26301).
* NAD+ <=> NADP+. NADPH + NAD+ <=> NADP+ + NADH (R00112, EC 1.6.1.1). Catalysed by NAD(P) transhydrogenase: udhA (STMDT2_39891).
* NAD+ => Nicotinamide. NAD+ + Histone N6-acetyl-L-lysine + H2O <=> Nicotinamide + Histone-L-lysine + O-Acetyl-ADP-ribose + H+ (R10633, EC 2.3.1.286). Catalysed by NAD-dependent protein deacetylase/lipoamidase: cobB (STMDT2_11561).
* NAD+ => Nicotinamide. NAD+ + Protein N6-acetyl-L-lysine + H2O <=> Nicotinamide + Protein lysine + O-Acetyl-ADP-ribose + H+ (R10634, EC 2.3.1.286). Catalysed by NAD-dependent protein deacetylase/lipoamidase: cobB.
* NAD+ <=> NADP+. NADPH + NAD+ + H+ <=> NADP+ + NADH + H+ (R13176, EC 7.1.1.1). Catalysed by proton-translocating NAD(P)+ transhydrogenase subunit alpha: pntA (STMDT2_14061); proton-translocating NAD(P)+ transhydrogenase subunit beta: pntB (STMDT2_14071).
* Nicotinamide D-ribonucleotide => Nicotinate D-ribonucleotide. Nicotinamide D-ribonucleotide + H2O <=> Nicotinate D-ribonucleotide + Ammonia (R02322, EC 3.5.1.42). Catalysed by nicotinamide-nucleotide amidase: ygaD (STMDT2_27311).
* Nicotinamide D-ribonucleotide => Nicotinamide-beta-riboside. Nicotinamide D-ribonucleotide + H2O <=> Nicotinamide-beta-riboside + Orthophosphate (R02323, EC 3.1.3.5). Catalysed by 5'-nucleotidase: nagD; 5'/3'-nucleotidase: surE; 5'-nucleotidase / UDP-sugar diphosphatase: ushA.
* Nicotinamide-beta-riboside <=> Nicotinamide. Nicotinamide-beta-riboside + Orthophosphate <=> Nicotinamide + alpha-D-Ribose 1-phosphate (R02294, EC 2.4.2.1). Catalysed by purine-nucleoside phosphorylase: xapA; purine-nucleoside phosphorylase: deoD.
* Nicotinamide-beta-riboside => Nicotinamide D-ribonucleotide. ATP + Nicotinamide-beta-riboside <=> ADP + Nicotinamide D-ribonucleotide (R02324, EC 2.7.1.22). Catalysed by HTH-type transcriptional regulator, transcriptional repressor of NAD biosynthesis genes: nadR.

Compounds on the reference map, across all species
NAD+; NADP+; Pyruvate; Succinate; L-Aspartate; Glycerone phosphate; Fumarate; Nicotinamide; Propanoate; Succinate semialdehyde; Nicotinate; 4-Aminobutanoate; Nicotinamide D-ribonucleotide; Nicotine; Deamino-NAD+; 2,3-Dimethylmaleate; 6-Hydroxynicotinate; (S)-6-Hydroxynicotine; 2,5-Dihydroxypyridine; Nicotinate D-ribonucleotide; 6-Hydroxypseudooxynicotine; Maleic acid; Maleamate; Methylitaconate; 1-Methylnicotinamide; 2-Methyleneglutarate; (R)-6-Hydroxynicotine; 2,6-Dihydroxypyridine; Nicotinamide-beta-riboside; 2,3,6-Trihydroxypyridine; (2R,3S)-2,3-Dimethylmalate; Quinolinate; 6-Oxo-1,4,5,6-tetrahydronicotinate; Nicotinurate; Iminoaspartate; Nicotinate D-ribonucleoside; N1-Methyl-2-pyridone-5-carboxamide; N1-Methyl-4-pyridone-5-carboxamide; 1-Methylpyrrolinium; 2,6-Dihydroxynicotinate; 2,6-Dihydroxypseudooxynicotine; 4-Methylaminobutyrate; 2,6-Dihydroxy-N-methylmyosmine; Blue pigment; 2-Formylglutarate; (R)-Nicotine; (S)-2-(Hydroxymethyl)glutarate; N-Formylmaleamic acid; 4-Oxo-1-(3-pyridyl)-1-butanone; 3-Succinoylpyridine; 6-Hydroxy-3-succinoylpyridine; Pseudooxynicotine; 3,3'-Bipyridine-2,2',5,5',6,6'-hexol; 5-(N-Methyl-4,5-dihydro-1H-pyrrol-2-yl)pyridin-2-ol; N-Methylmyosmine

The pathway described above: Nicotinate and nicotinamide metabolism - Salmonella enterica subsp. enterica serovar Typhimurium DT2
KEGG pathway senr00760
Class: Metabolism > Metabolism of cofactors and vitamins

Modules complete in this genome
* NAD biosynthesis, aspartate => quinolinate => NAD (M00115)

Related pathways
* Citrate cycle (TCA cycle); Alanine, aspartate and glutamate metabolism; Tryptophan metabolism; Pyruvate metabolism; C5-Branched dibasic acid metabolism
